Path2Models BMID000000141090: Sulfur metabolism
Organism: Blattabacterium sp. subsp. Blattella germanica (strain Bge)
9 reactions and 7 genes.
The model assigns no subsystems; reactions are grouped by the KEGG pathway of their KEGG reaction, so a group may be only a fragment of its pathway. Arrows are two-way because the pipeline did not curate directions.

1. O3-acetyl-L-serine:hydrogen-sulfide 2-amino-2-carboxyethyltransferase (MNXR30965_i), EC 2.5.1.47, 2.5.1.49, 2.5.1.65, 4.2.99.8
   acetate + L-cysteine zwitterion <-> O-acetyl-L-serine zwitterion + hydrogen sulfide  (intracellular)
   Genes: BLBBGE_277

2. acetyl-CoA:L-serine O-acetyltransferase (MNXR4808_i), EC 2.3.1.30
   CoA + O-acetyl-L-serine zwitterion <-> acetyl-CoA(4-) + L-serine  (intracellular)
   Genes: BLBBGE_276

3. hydrogen-sulfide:NADP+ oxidoreductase (MNXR32737_i), EC 1.8.1.2, 1.8.2.2
   3 H2O + 3 NADP(+) + hydrogen sulfide <-> 3 H(+) + 3 NADPH + HSO(3)(-)  (intracellular)
   Genes: BLBBGE_279 or BLBBGE_280

4. adenosine 3',5'-bisphosphate,sulfite:oxidized-thioredoxin oxidoreductase (3'-phosphoadenosine-5'-phosphosulfate -forming) (MNXR4102_i), EC 1.8.4.8
   H(+) + thioredoxin disulfide + adenosine 3',5'-bisphosphate + HSO(3)(-) <-> thioredoxin + 3'-phosphoadenosine-5'-phosphosulfate  (intracellular)
   Genes: BLBBGE_273

5. Hydrogen-sulfide:ferredoxin oxidoreductase (MNXR56739_i), EC 1.8.7.1
   8 H(+) + 3 reduced ferredoxin + HSO(3)(-) <-> 3 oxidized ferredoxin + 3 H2O + hydrogen sulfide  (intracellular)
   Genes: BLBBGE_279 or BLBBGE_280

6. hydrogen-sulfide:acceptor oxidoreductase (MNXR56720_i), EC 1.8.99.1
   3 H2O + hydrogen sulfide + an oxidized electron acceptor <-> 6 H(+) + AH2 + HSO(3)(-)  (intracellular)
   Genes: BLBBGE_279 or BLBBGE_280

7. ATP:sulfate adenylyltransferase (MNXR4764_i), EC 2.7.7.4
   H(+) + ATP + sulfate <-> diphosphate(3-) + adenosine 5'-phosphosulfate  (intracellular)
   Genes: BLBBGE_274 or BLBBGE_275

8. ADP:sulfate adenylyltransferase (MNXR4859_i), EC 2.7.7.5
   H(+) + sulfate + ADP <-> adenosine 5'-phosphosulfate + phosphate  (intracellular)
   Genes: BLBBGE_274 or BLBBGE_275

9. Adenylylsulfate sulfohydrolase (MNXR5457_i), EC 3.6.2.1
   H2O + adenosine 5'-phosphosulfate <-> 2 H(+) + AMP + sulfate  (intracellular)
   Genes: BLBBGE_274 or BLBBGE_275

Genes: BLBBGE_274, BLBBGE_275, BLBBGE_277, BLBBGE_276, BLBBGE_273, BLBBGE_279, BLBBGE_280